One subsystem of AGORA2 Bacillus cereus BAG2O 2, a genome-scale metabolic model of Bacillus cereus BAG2O 2, version 2.01: 15 reactions and 28 genes.

1. ATP:erythritol 4-phosphotransferase
   ATP + Erythritol ⇌ ADP + D-Erythritol 4-phosphate  (cytosol)
   Genes: WP_016513877.1 or ICQ_RS04470

2. D-Fructose 1-Phosphate D-Glyceraldehyde-3-Phosphate-Lyase, EC 4.1.2.13
   D-Fructose 1-phosphate ⇌ Dihydroxyacetone phosphate + D-Glyceraldehyde  (cytosol)
   Genes: ICQ_RS25405

3. Triokinase, EC 2.7.1.28
   ATP + D-Glyceraldehyde → ADP + Glyceraldehyde 3-phosphate + H+  (cytosol)
   Genes: WP_000869568.1 or ICQ_RS10440 or ICQ_RS01080 or ICQ_RS06025 or ICQ_RS00395 or ICQ_RS03255 or ICQ_RS12670

4. Fructose-2, 6-Bisphosphate 2-Phosphatase, EC 3.1.3.46
   beta-D-fructofuranose 2,6-bisphosphate(4-) + H2O → D-Fructose 6-phosphate + phosphate  (cytosol)
   Genes: ICQ_RS19380 or ICQ_RS14480

5. ADP:D-fructose-6-phosphate 1-phosphotransferase
   ADP + D-Fructose 6-phosphate ⇌ AMP + D-Fructose 1,6-bisphosphate + H+  (cytosol)
   Genes: ICQ_RS02700 or WP_001132873.1

6. ITP:D-fructose-6-phosphate 1-phosphotransferase
   D-Fructose 6-phosphate + ITP(3-) ⇌ D-Fructose 1,6-bisphosphate + H+ + IDP(3-)  (cytosol)
   Genes: ICQ_RS26250 or ICQ_RS26255 or WP_000148219.1

7. Mannose-6-Phosphate Isomerase, EC 5.3.1.8
   D-Mannose 6-phosphate ⇌ D-Fructose 6-phosphate  (cytosol)
   Genes: ICQ_RS13850

8. UTP:D-Fructose-6-Phosphate 1-Phosphotransferase
   D-Fructose 6-phosphate + UTP → D-Fructose 1,6-bisphosphate + H+ + UDP  (cytosol)
   Genes: WP_000148219.1 or ICQ_RS26250 or ICQ_RS26255

9. Fucokinase, EC 2.7.1.52
   ATP + L-fucose → ADP + L-Fucose 1-phosphate + H+  (cytosol)
   Genes: ICQ_RS17345 or WP_000640839.1

10. mannose-1-phosphate guanylyltransferase, EC 2.7.7.13
   GTP + H+ + D-Mannose 1-phosphate → GDP-alpha-D-mannose(2-) + Diphosphate  (cytosol)
   Genes: ICQ_RS20205 or ICQ_RS20205

11. Phosphomannomutase, EC 5.4.2.8
   D-Mannose 1-phosphate ⇌ D-Mannose 6-phosphate  (cytosol)
   Genes: ICQ_RS20205

12. salicylaldehyde:NAD+ oxidoreductase
   H2O + NAD+ + Salicylaldehyde ⇌ 2 H+ + NADH + Salicylic acid, o-Hydroxybenzoic acid  (cytosol)
   Genes: WP_000414844.1 or ICQ_RS17785 or ICQ_RS11110 or WP_000039424.1

13. xylose isomerase, EC 5.3.1.5
   D-glucose ⇌ D-Fructose  (cytosol)
   Genes: WP_000103665.1 or ICQ_RS23260

14. Hexokinase (D-Fructose:ATP), EC 2.7.1.1, 2.7.1.4
   ATP + D-Fructose → ADP + D-Fructose 6-phosphate + H+  (cytosol)
   Genes: ICQ_RS27920

15. UTP:D-Tagatose 6-phosphate 1-phosphotransferase
   D-Tagatose 6-phosphate + UTP ⇌ H+ + D-Tagatose 1,6-biphosphate + UDP  (cytosol)
   Genes: WP_000148219.1 or ICQ_RS26250 or ICQ_RS26255

Subsystem: Fructose and mannose metabolism